Inositol phosphate metabolism in Staphylococcus aureus subsp aureus 21193
Subsystem of AGORA2 Staphylococcus aureus subsp aureus 21193, a genome-scale metabolic model of Staphylococcus aureus subsp aureus 21193, version 2.01. It holds 3 reactions and 1 gene.

1. Myo-Inositol 1-Phosphatase (MI1PP), EC 3.1.3.25
   H2O + 1D-myo-inositol 1-phosphate(2-) -> myo-inositol + phosphate  (cytosol)
   Genes: SA21193_RS17065

2. Myo-Inositol 3-Phosphatase (MI3PP), EC 3.1.3.25
   H2O + 1D-myo-inositol 3-phosphate(2-) -> myo-inositol + phosphate  (cytosol)
   Genes: SA21193_RS17065

3. Myo-Inositol 4-Phosphatase (MI4PP), EC 3.1.3.25
   H2O + 1D-myo-inositol 4-phosphate(2-) -> myo-inositol + phosphate  (cytosol)
   Genes: SA21193_RS17065